Homologous recombination - Bacillus sp. RZ2MS9
KEGG pathway bacr03440
Organism: Bacillus sp. RZ2MS9 (Prokaryotes > Bacteria > Bacilli > Bacillus)
Genes are placed on KEGG's reference pathway by orthology. The organism may not use every step.
Only part of this genome's gene assignments is listed here.
Class: Genetic Information Processing > Replication and repair

## Genes
  pnp (BHV55_19075): polyribonucleotide nucleotidyltransferase [K00962; EC 2.7.7.8]
  polA (BHV55_22910): DNA polymerase I [K02335; EC 2.7.7.7]
  dnaN (BHV55_00010): DNA polymerase III subunit beta [K02338; EC 2.7.7.7]
  dnaN (BHV55_13335): DNA polymerase III subunit beta [K02338; EC 2.7.7.7]
  holB (BHV55_00190): DNA polymerase III subunit delta' [K02341; EC 2.7.7.7]
  dnaX (BHV55_00125): DNA polymerase III subunit gamma/tau [K02343; EC 2.7.7.7]
  topB (BHV55_02220): DNA topoisomerase III [K03169; EC 5.6.2.1]
  topB (BHV55_09545): DNA topoisomerase III [K03169; EC 5.6.2.1]
  recX (BHV55_02665): regulatory protein [K03565]
  BHV55_22020: ATP-dependent RecD-like DNA helicase [K03581; EC 3.1.11.5]
  recO (BHV55_21545): DNA repair protein RecO (recombination protein O) [K03584]
  recN (BHV55_20935): DNA repair protein RecN (Recombination protein N) [K03631]
  recG (BHV55_19315): ATP-dependent DNA helicase RecG [K03655; EC 5.6.2.4]
  priA (BHV55_19385): primosomal protein N' (replication factor Y) (superfamily II helicase) [K04066; EC 5.6.2.4]
  recJ (BHV55_22090): single-stranded-DNA-specific exonuclease [K07462; EC 3.1.-.-]
